One subsystem of 460384.0 (lanl/friendlyNets), a genome-scale metabolic model of Enterocloster lavalensis: 3 reactions and 3 genes.
The model file names no subsystems; reactions are grouped by the subsystem or pathway that their identifiers have in BiGG, VMH, KEGG or MetaCyc, so a group may be only a fragment of its pathway.

1. D-glucarate hydro-lyase, EC 4.2.1.40
   D-Glucarate → 2-Dehydro-3-deoxy-D-glucarate + H2O  (cytosol)
   Genes: SET65558.1 or SET65579.1

2. L-ascorbate 6-phosphate lactonase, EC 3.1.1.-
   L-Ascorbate 6-phosphate + H2O → 3-keto-L-gulonate-6-phosphate  (cytosol)
   Genes: SET49072.1

3. D-Glucarate hydro-lyase, EC 4.2.1.40
   D-Glucarate → 5-Dehydro-4-deoxy-D-glucarate + H2O  (cytosol)
   Genes: SET65558.1 or SET65579.1

Genes: SET65558.1, SET65579.1, SET49072.1

Subsystem: Ascorbate and aldarate metabolism